One subsystem of Ruminococcus_lactaris (ChildrenGutMicrobialGEMs), a genome-scale metabolic model of [Ruminococcus] lactaris: 3 reactions.

reaction | equation | compartment | EC | gene rule | PMID
dTTP:alpha-D-glucose-1-phosphate thymidylyltransferase | TTP + Glucose-1-phosphate ⇌ dTDPglucose + PPi | cyrosol | 2.7.7.24 | - | -
dTDPglucose 4,6-hydro-lyase | dTDPglucose → H2O + dTDP-4-oxo-6-deoxy-D-glucose | cyrosol | 4.2.1.46 | - | -
ATP:D-glucose 6-phosphotransferase | ATP + D-Glucose ⇌ ADP + D-glucose-6-phosphate | cyrosol | 2.7.1.1 | - | -

Subsystem: Streptomycin biosynthesis